Pathway: Metabolic pathways - Empidonax traillii (willow flycatcher) (part 3 of 12)
KEGG pathway etl01100
Organism: Empidonax traillii (willow flycatcher) (Eukaryotes > Animals > Birds > Passeriformes)
The steps and any description are KEGG's general ones. This genome's genes are matched to them by orthology.

[Steroid hormone biosynthesis, cholesterol => pregnenolone => progesterone (module M00107, complete in this genome)]
Step 3: From the substrate of step 1: Cholesterol <=> 22(R)-Hydroxycholesterol. Cholesterol + Oxygen + 2 Reduced adrenal ferredoxin + 2 H+ <=> 22(R)-Hydroxycholesterol + H2O + 2 Oxidized adrenal ferredoxin (R02723, EC 1.14.15.6). Catalysed by cholesterol monooxygenase (side-chain-cleaving): 114059742.
Step 4: 22(R)-Hydroxycholesterol <=> 20alpha,22beta-Dihydroxycholesterol. 22(R)-Hydroxycholesterol + Oxygen + 2 Reduced adrenal ferredoxin + 2 H+ <=> 20alpha,22beta-Dihydroxycholesterol + H2O + 2 Oxidized adrenal ferredoxin (R04855, EC 1.14.15.6). Catalysed by cholesterol monooxygenase (side-chain-cleaving): 114059742.
Step 5: 20alpha,22beta-Dihydroxycholesterol <=> Pregnenolone. 20alpha,22beta-Dihydroxycholesterol + Oxygen + 2 Reduced adrenal ferredoxin + 2 H+ <=> 4-Methylpentanal + Pregnenolone + 2 H2O + 2 Oxidized adrenal ferredoxin (R03933, EC 1.14.15.6). Catalysed by cholesterol monooxygenase (side-chain-cleaving): 114059742.
Step 6: Pregnenolone <=> Progesterone. Pregnenolone + NAD+ <=> Progesterone + NADH + H+ (R02216, EC 1.1.1.145, 5.3.3.1). Catalysed by 3beta-hydroxy-Delta5-steroid dehydrogenase / steroid Delta-isomerase: 114058198.

[C19/C18-Steroid hormone biosynthesis, pregnenolone => androstenedione => estrone (module M00110, complete in this genome)]
Step 1: Pregnenolone <=> 17alpha-Hydroxypregnenolone. Pregnenolone + [Reduced NADPH---hemoprotein reductase] + Oxygen <=> 17alpha-Hydroxypregnenolone + [Oxidized NADPH---hemoprotein reductase] + H2O (R03783, EC 1.14.14.19). Catalysed by steroid 17alpha-monooxygenase / 17alpha-hydroxyprogesterone deacetylase: 114071768.
Step 2: 17alpha-Hydroxypregnenolone <=> Dehydroepiandrosterone. 17alpha-Hydroxypregnenolone + [Reduced NADPH---hemoprotein reductase] + Oxygen <=> Dehydroepiandrosterone + Acetate + [Oxidized NADPH---hemoprotein reductase] + H2O (R08517, EC 1.14.14.32). Catalysed by steroid 17alpha-monooxygenase / 17alpha-hydroxyprogesterone deacetylase: 114071768.
Step 3: Dehydroepiandrosterone <=> Androstenedione. Dehydroepiandrosterone + NAD+ <=> Androstenedione + NADH + H+ (R01837, EC 1.1.1.145, 5.3.3.1). Catalysed by 3beta-hydroxy-Delta5-steroid dehydrogenase / steroid Delta-isomerase: 114058198.
Step 4: Androstenedione <=> 19-Hydroxyandrost-4-ene-3,17-dione. Androstenedione + [Reduced NADPH---hemoprotein reductase] + Oxygen <=> 19-Hydroxyandrost-4-ene-3,17-dione + [Oxidized NADPH---hemoprotein reductase] + H2O (R01840, EC 1.14.14.14). Catalysed by aromatase: 114057141.
Step 5: 19-Hydroxyandrost-4-ene-3,17-dione <=> 19-Oxoandrost-4-ene-3,17-dione. 19-Hydroxyandrost-4-ene-3,17-dione + [Reduced NADPH---hemoprotein reductase] + Oxygen <=> 19-Oxoandrost-4-ene-3,17-dione + [Oxidized NADPH---hemoprotein reductase] + 2 H2O (R04759, EC 1.14.14.14). Catalysed by aromatase: 114057141.
Step 6: 19-Oxoandrost-4-ene-3,17-dione <=> Estrone. 19-Oxoandrost-4-ene-3,17-dione + Oxygen + [Reduced NADPH---hemoprotein reductase] <=> Estrone + Formate + [Oxidized NADPH---hemoprotein reductase] + H2O (R02351, EC 1.14.14.14). Catalysed by aromatase: 114057141.

[Pyrimidine degradation, uracil => beta-alanine, thymine => 3-aminoisobutanoate (module M00046, complete in this genome)]
Step 1: Uracil <=> 5,6-Dihydrouracil. 5,6-Dihydrouracil + NADP+ <=> Uracil + NADPH + H+ (R00978, EC 1.3.1.2). Catalysed by dihydropyrimidine dehydrogenase (NADP+): DPYD (114055644).
Step 2: 5,6-Dihydrouracil <=> 3-Ureidopropionate. 5,6-Dihydrouracil + H2O <=> 3-Ureidopropionate (R02269, EC 3.5.2.2). Catalysed by dihydropyrimidinase: DPYS (114057312).
Step 3: 3-Ureidopropionate <=> beta-Alanine. 3-Ureidopropionate + H2O <=> beta-Alanine + CO2 + Ammonia (R00905, EC 3.5.1.6). Catalysed by beta-ureidopropionase: UPB1 (114061524).
Step 4: New starting compound: Thymine <=> (R)-5,6-Dihydrothymine. (R)-5,6-Dihydrothymine + NADP+ <=> Thymine + NADPH + H+ (R01415, EC 1.3.1.2). Catalysed by dihydropyrimidine dehydrogenase (NADP+): DPYD.
Step 5: (R)-5,6-Dihydrothymine <=> (R)-3-Ureidoisobutyrate. (R)-5,6-Dihydrothymine + H2O <=> (R)-3-Ureidoisobutyrate (R03055, EC 3.5.2.2). Catalysed by dihydropyrimidinase: DPYS.
Step 6: (R)-3-Ureidoisobutyrate <=> (R)-3-Amino-2-methylpropanoate. (R)-3-Ureidoisobutyrate + H2O <=> (R)-3-Amino-2-methylpropanoate + CO2 + Ammonia (R04666, EC 3.5.1.6). Catalysed by beta-ureidopropionase: UPB1.

[Tetrahydrobiopterin biosynthesis, GTP => BH4 (module M00842, complete in this genome)]
Step 1: GTP <=> Formamidopyrimidine nucleoside triphosphate. GTP + H2O <=> Formamidopyrimidine nucleoside triphosphate (R00428, EC 3.5.4.16). Catalysed by GTP cyclohydrolase IA: GCH1 (114069889).
Step 2: Formamidopyrimidine nucleoside triphosphate <=> 2,5-Diaminopyrimidine nucleoside triphosphate. Formamidopyrimidine nucleoside triphosphate + H2O <=> 2,5-Diaminopyrimidine nucleoside triphosphate + Formate (R05046, EC 3.5.4.16). Catalysed by GTP cyclohydrolase IA: GCH1.
Step 3: 2,5-Diaminopyrimidine nucleoside triphosphate <=> 2,5-Diamino-6-(5'-triphosphoryl-3',4'-trihydroxy-2'-oxopentyl)-amino-4-oxopyrimidine (R05048, EC 3.5.4.16). Catalysed by GTP cyclohydrolase IA: GCH1.
Step 4: 2,5-Diamino-6-(5'-triphosphoryl-3',4'-trihydroxy-2'-oxopentyl)-amino-4-oxopyrimidine <=> 7,8-Dihydroneopterin 3'-triphosphate. 7,8-Dihydroneopterin 3'-triphosphate + H2O <=> 2,5-Diamino-6-(5'-triphosphoryl-3',4'-trihydroxy-2'-oxopentyl)-amino-4-oxopyrimidine (R04639, EC 3.5.4.16). Catalysed by GTP cyclohydrolase IA: GCH1.
Step 5: 7,8-Dihydroneopterin 3'-triphosphate <=> 6-Pyruvoyltetrahydropterin. 7,8-Dihydroneopterin 3'-triphosphate <=> 6-Pyruvoyltetrahydropterin + Triphosphate (R04286, EC 4.2.3.12). Catalysed by 6-pyruvoyltetrahydropterin/6-carboxytetrahydropterin synthase: PTS (114065635).
Step 6: 6-Pyruvoyltetrahydropterin <=> Tetrahydrobiopterin. Tetrahydrobiopterin + 2 NADP+ <=> 6-Pyruvoyltetrahydropterin + 2 NADPH + 2 H+ (R08208, EC 1.1.1.153). Catalysed by sepiapterin reductase: 114069074, 114073154.

[Pyrimidine deoxyribonucleotide biosynthesis, UDP => dTTP (module M00938, complete in this genome)]
Step 1: UDP <=> dUDP. Reaction R02018 (RRM1, RRM2B, RRM2), as in step 7 of module M00053.
Step 2: dUDP <=> dUTP. Reaction R02331 (114055940, 114055941, NME3, NME7, 114067198, NME6, AK9), as in step 8 of module M00053.
Step 3: dUTP <=> dUMP. dUTP + H2O <=> dUMP + Diphosphate (R02100, EC 3.6.1.23). Catalysed by dUTP diphosphatase: DUT (114059942).
Step 4: dUMP <=> dTMP. dUMP + 5,10-Methylenetetrahydrofolate <=> Dihydrofolate + dTMP (R02101, EC 2.1.1.45). Catalysed by thymidylate synthase: TYMS (114056518).
Step 5: dTMP <=> dTDP. ATP + dTMP <=> ADP + dTDP (R02094, EC 2.7.4.9). Catalysed by dTMP kinase: DTYMK (114069396).
Step 6: dTDP <=> dTTP. ATP + dTDP <=> ADP + dTTP (R02093, EC 2.7.4.6). Catalysed by nucleoside-diphosphate kinase: 114055940, 114055941, NME3, NME7, 114067198, NME6; adenylate/nucleoside-diphosphate kinase: AK9.

[C19-Steroid hormone biosynthesis, pregnenolone => testosterone => dihydrotestosterone (module M00976, complete in this genome)]
Step 1: Pregnenolone <=> 17alpha-Hydroxypregnenolone. Reaction R03783 (114071768), as in step 1 of module M00110.
Step 2: 17alpha-Hydroxypregnenolone <=> Dehydroepiandrosterone. Reaction R08517 (114071768), as in step 2 of module M00110.
Step 3: Dehydroepiandrosterone <=> Androstenedione. Reaction R01837 (114058198), as in step 3 of module M00110.
Step 4: Androstenedione <=> Testosterone. Testosterone + NAD+ <=> Androstenedione + NADH + H+ (R01836, EC 1.1.1.239). Catalysed by 17beta-estradiol 17-dehydrogenase / 3alpha(17beta)-hydroxysteroid dehydrogenase (NAD+): HSD17B2 (114066564); 17beta-estradiol 17-dehydrogenase / 3alpha(17beta)-hydroxysteroid dehydrogenase (NAD+) / 3-oxoacyl-[acyl-carrier protein] reductase alpha subunit: HSD17B8 (114073640). Alternatively: Testosterone + NADP+ <=> Androstenedione + NADPH + H+ (R01838, EC 1.1.1.64). Catalysed by testosterone 17beta-dehydrogenase (NADP+): HSD17B3 (114055247).
Step 5: Testosterone <=> Dihydrotestosterone. Dihydrotestosterone + NADP+ <=> Testosterone + NADPH + H+ (R02497, EC 1.3.1.22). Catalysed by 3-oxo-5-alpha-steroid 4-dehydrogenase 1: SRD5A1 (114055137); 3-oxo-5-alpha-steroid 4-dehydrogenase 2: SRD5A2 (114065340); 3-oxo-5-alpha-steroid 4-dehydrogenase 3 / polyprenol reductase: SRD5A3 (114058307).

[Urea cycle (module M00029, complete in this genome)]
Step 1: Ammonia <=> Carbamoyl phosphate. 2 ATP + Ammonia + CO2 + H2O <=> 2 ADP + Orthophosphate + Carbamoyl phosphate (R00149, EC 6.3.4.16). Catalysed by carbamoyl-phosphate synthase (ammonia): CPS1 (114059416).
Step 2: Carbamoyl phosphate + L-Ornithine <=> L-Citrulline. Carbamoyl phosphate + L-Ornithine <=> Orthophosphate + L-Citrulline (R01398, EC 2.1.3.3). Catalysed by ornithine carbamoyltransferase: OTC (114058663).
Step 3: L-Citrulline + L-Aspartate <=> N-(L-Arginino)succinate. ATP + L-Citrulline + L-Aspartate <=> AMP + Diphosphate + N-(L-Arginino)succinate (R01954, EC 6.3.4.5). Catalysed by argininosuccinate synthase: ASS1 (114054575).
Step 4: N-(L-Arginino)succinate <=> L-Arginine + Fumarate. N-(L-Arginino)succinate <=> Fumarate + L-Arginine (R01086, EC 4.3.2.1). Catalysed by argininosuccinate lyase: 114060503, 114060504.
Step 5: L-Arginine <=> L-Ornithine + Urea. L-Arginine + H2O <=> L-Ornithine + Urea (R00551, EC 3.5.3.1). Catalysed by arginase: ARG2 (114062534).

[Guanine ribonucleotide biosynthesis, IMP => GDP,GTP (module M00050, complete in this genome)]
Step 1: IMP <=> Xanthosine 5'-phosphate. IMP + NAD+ + H2O <=> Xanthosine 5'-phosphate + NADH + H+ (R01130, EC 1.1.1.205). Catalysed by IMP dehydrogenase: IMPDH2 (114056787), 114072754.
Step 2: Xanthosine 5'-phosphate <=> GMP. ATP + Xanthosine 5'-phosphate + Ammonia <=> AMP + Diphosphate + GMP (R01230, EC 6.3.5.2). Catalysed by GMP synthase (glutamine-hydrolysing): GMPS (114062896). Alternatively: ATP + Xanthosine 5'-phosphate + L-Glutamine + H2O <=> AMP + Diphosphate + GMP + L-Glutamate (R01231, EC 6.3.5.2). Catalysed by GMP synthase (glutamine-hydrolysing): GMPS.
Step 3: GMP <=> GDP. ATP + GMP <=> ADP + GDP (R00332, EC 2.7.4.8). Catalysed by guanylate kinase: GUK1 (114071709).
Step 4: GDP <=> GTP. ATP + GDP <=> ADP + GTP (R00330, EC 2.7.4.6). Catalysed by nucleoside-diphosphate kinase: 114055940, 114055941, NME3, NME7, 114067198, NME6; adenylate/nucleoside-diphosphate kinase: AK9.

[Pyrimidine ribonucleotide biosynthesis, UMP => UDP/UTP,CDP/CTP (module M00052, complete in this genome)]
Step 1: UMP <=> UDP. ATP + UMP <=> ADP + UDP (R00158, EC 2.7.4.14). Catalysed by UMP-CMP kinase: CMPK1 (114062432); UMP-CMP kinase 2, mitochondrial: 114060753, 114060756.
Step 2: UDP <=> UTP. ATP + UDP <=> ADP + UTP (R00156, EC 2.7.4.6). Catalysed by nucleoside-diphosphate kinase: 114055940, 114055941, NME3, NME7, 114067198, NME6; adenylate/nucleoside-diphosphate kinase: AK9.
Step 3: UTP <=> CTP. ATP + UTP + Ammonia <=> ADP + Orthophosphate + CTP (R00571, EC 6.3.4.2). Catalysed by CTP synthase: CTPS1 (114068784), 114070462. Alternatively: ATP + UTP + L-Glutamine + H2O <=> ADP + Orthophosphate + CTP + L-Glutamate (R00573, EC 6.3.4.2). Catalysed by CTP synthase: CTPS1, 114070462.
Step 4: CTP <=> CDP. ATP + CDP <=> ADP + CTP (R00570, EC 2.7.4.6). Catalysed by nucleoside-diphosphate kinase: 114055940, 114055941, NME3, NME7, 114067198, NME6; adenylate/nucleoside-diphosphate kinase: AK9.

[C1-unit interconversion, eukaryotes (module M00141, complete in this genome)]
Step 1: Tetrahydrofolate <=> 5,10-Methylenetetrahydrofolate. 5,10-Methylenetetrahydrofolate + Glycine + H2O <=> Tetrahydrofolate + L-Serine (R00945, EC 2.1.2.1). Catalysed by glycine hydroxymethyltransferase: SHMT1 (114065959), SHMT2 (114071329).
Step 2: 5,10-Methylenetetrahydrofolate <=> 5,10-Methenyltetrahydrofolate. 5,10-Methylenetetrahydrofolate + NADP+ <=> 5,10-Methenyltetrahydrofolate + NADPH (R01220, EC 1.5.1.5). Catalysed by methylenetetrahydrofolate dehydrogenase (NADP+) / methenyltetrahydrofolate cyclohydrolase / formyltetrahydrofolate synthetase: MTHFD1 (114063210). Alternatively: 5,10-Methylenetetrahydrofolate + NAD+ <=> 5,10-Methenyltetrahydrofolate + NADH (R01218, EC 1.5.1.15). Catalysed by methylenetetrahydrofolate dehydrogenase(NAD+) / 5,10-methenyltetrahydrofolate cyclohydrolase: EPGN (114068642), MTHFD2 (114071513).
Step 3: 5,10-Methenyltetrahydrofolate <=> 10-Formyltetrahydrofolate. 5,10-Methenyltetrahydrofolate + H2O <=> 10-Formyltetrahydrofolate + H+ (R01655, EC 3.5.4.9). Catalysed by methylenetetrahydrofolate dehydrogenase (NADP+) / methenyltetrahydrofolate cyclohydrolase / formyltetrahydrofolate synthetase: MTHFD1; methylenetetrahydrofolate dehydrogenase(NAD+) / 5,10-methenyltetrahydrofolate cyclohydrolase: EPGN, MTHFD2.
Step 4: 10-Formyltetrahydrofolate <=> Tetrahydrofolate. Tetrahydrofolate + Formate + ATP <=> ADP + Orthophosphate + 10-Formyltetrahydrofolate (R00943, EC 6.3.4.3). Catalysed by methylenetetrahydrofolate dehydrogenase (NADP+) / methenyltetrahydrofolate cyclohydrolase / formyltetrahydrofolate synthetase: MTHFD1; monofunctional C1-tetrahydrofolate synthase, mitochondrial: MTHFD1L (114061116).

[Catecholamine biosynthesis, tyrosine => dopamine => noradrenaline => adrenaline (module M00042, complete in this genome)]
Step 1: L-Tyrosine <=> 3,4-Dihydroxy-L-phenylalanine. L-Tyrosine + Oxygen <=> 3,4-Dihydroxy-L-phenylalanine + H2O (R00731, EC 1.14.18.1). Catalysed by tyrosinase: TYR (114063514). Alternatively: Tetrahydrobiopterin + L-Tyrosine + Oxygen <=> 3,4-Dihydroxy-L-phenylalanine + Dihydrobiopterin + H2O (R01815, EC 1.14.16.2). Catalysed by tyrosine 3-monooxygenase: 114056146, TH (114059836).
Step 2: 3,4-Dihydroxy-L-phenylalanine <=> Dopamine. 3,4-Dihydroxy-L-phenylalanine <=> Dopamine + CO2 (R02080, EC 4.1.1.28). Catalysed by aromatic-L-amino-acid/L-tryptophan decarboxylase: DDC (114055148).
Step 3: Dopamine <=> L-Noradrenaline. Dopamine + 2 Ascorbate + Oxygen <=> L-Noradrenaline + 2 Monodehydroascorbate + H2O (R02535, EC 1.14.17.1). Catalysed by dopamine beta-monooxygenase: DBH (114059130).
Step 4: L-Noradrenaline <=> L-Adrenaline. S-Adenosyl-L-methionine + L-Noradrenaline <=> S-Adenosyl-L-homocysteine + L-Adrenaline (R02533, EC 2.1.1.28). Catalysed by phenylethanolamine N-methyltransferase: PNMT (114071804).

[Tyrosine degradation, tyrosine => homogentisate (module M00044, complete in this genome)]
Step 1: L-Tyrosine <=> 3-(4-Hydroxyphenyl)pyruvate. L-Tyrosine + 2-Oxoglutarate <=> 3-(4-Hydroxyphenyl)pyruvate + L-Glutamate (R00734, EC 2.6.1.1, 2.6.1.5). Catalysed by tyrosine aminotransferase: TAT (114067536); aspartate aminotransferase, cytoplasmic: GOT1 (114070981); aspartate aminotransferase, mitochondrial: GOT2 (114063436).
Step 2: 3-(4-Hydroxyphenyl)pyruvate <=> Homogentisate. 3-(4-Hydroxyphenyl)pyruvate + Oxygen <=> Homogentisate + CO2 (R02521, EC 1.13.11.27). Catalysed by 4-hydroxyphenylpyruvate dioxygenase: HPD (114054980).
Step 3: Homogentisate <=> 4-Maleylacetoacetate. Homogentisate + Oxygen <=> 4-Maleylacetoacetate (R02519, EC 1.13.11.5). Catalysed by homogentisate 1,2-dioxygenase: HGD (114066232).
Step 4: 4-Maleylacetoacetate <=> 4-Fumarylacetoacetate (R03181, EC 5.2.1.2). Catalysed by maleylacetoacetate isomerase: GSTZ1 (114057427).
Step 5: 4-Fumarylacetoacetate <=> Acetoacetate + Fumarate. Acetoacetate + Fumarate <=> 4-Fumarylacetoacetate + H2O (R01364, EC 3.7.1.2). Catalysed by fumarylacetoacetase: FAH (114059038).

[Sphingosine biosynthesis (module M00099, complete in this genome)]
Step 1: Palmitoyl-CoA <=> 3-Dehydrosphinganine. Palmitoyl-CoA + L-Serine <=> 3-Dehydrosphinganine + CoA + CO2 (R01281, EC 2.3.1.50). Catalysed by serine palmitoyltransferase: SPTLC3 (114057373), SPTLC2 (114057420), SPTLC1 (114062222).
Step 2: 3-Dehydrosphinganine <=> Sphinganine. Sphinganine + NADP+ <=> 3-Dehydrosphinganine + NADPH + H+ (R02978, EC 1.1.1.102). Catalysed by 3-dehydrosphinganine reductase: KDSR (114065311).
Step 3: Sphinganine <=> Dihydroceramide. Acyl-CoA + Sphinganine <=> CoA + Dihydroceramide (R06517, EC 2.3.1.291, 2.3.1.297, 2.3.1.298, 2.3.1.299). Catalysed by sphingoid base N-stearoyltransferase: CERS1 (114071345); sphingoid base N-palmitoyltransferase: CERS5 (114069957), CERS6 (114073750); very-long-chain ceramide synthase / ultra-long-chain ceramide synthase: CERS3 (114068286).
Step 4: Dihydroceramide <=> N-Acylsphingosine. Dihydroceramide + 2 Ferrocytochrome b5 + Oxygen + 2 H+ <=> N-Acylsphingosine + 2 Ferricytochrome b5 + 2 H2O (R06519, EC 1.14.19.17). Catalysed by sphingolipid 4-desaturase/C4-monooxygenase: DEGS2 (114064453), DEGS1 (114073706).
Step 5: N-Acylsphingosine <=> Sphingosine. N-Acylsphingosine + H2O <=> Fatty acid + Sphingosine (R01494, EC 3.5.1.23). Catalysed by alkaline ceramidase: ACER2 (114056555), ACER1 (114070813); acid ceramidase: ASAH1 (114064485); neutral ceramidase: 114071322.

[Keratan sulfate degradation (module M00079, complete in this genome)]
Step 1: Keratan sulfate <=> (Gal)2 (GlcNAc)2 (S)3. Reaction R07805. No gene is listed for this step.
Step 2: (Gal)2 (GlcNAc)2 (S)3 <=> (Gal)2 (GlcNAc)2 (S)2. G01945 + H2O <=> G01977 + Sulfate (R07806, EC 3.1.6.4). Catalysed by N-acetylgalactosamine-6-sulfatase: GALNS (114060570).
Step 3: (Gal)2 (GlcNAc)2 (S)2 <=> (Gal)1 (GlcNAc)2 (S)2. G01977 + H2O <=> G13073 + D-Galactose (R07807, EC 3.2.1.23). Catalysed by beta-galactosidase: GLB1 (114064206).
Step 4: (Gal)1 (GlcNAc)2 (S)2 <=> (Gal)1 (GlcNAc)2 (S)1. G13073 + H2O <=> G13074 + Sulfate (R07808, EC 3.1.6.14). Catalysed by N-acetylglucosamine-6-sulfatase: GNS.
Step 5: (Gal)1 (GlcNAc)2 (S)1 <=> (Gal)1 (GlcNAc)1 (S)1. G13074 + H2O <=> G01391 + N-Acetyl-D-glucosamine (R07809, EC 3.2.1.52). Catalysed by hexosaminidase: HEXB (114057217), HEXA (114059976).
  Alternative to steps 4-5: (Gal)1 (GlcNAc)2 (S)2 <=> (Gal)1 (GlcNAc)1 (S)1. G13073 + H2O <=> G01391 + N-Acetyl-D-glucosamine 6-sulfate (R07810, EC 3.2.1.52). Catalysed by hexosaminidase: HEXB, HEXA.

[Molybdenum cofactor biosynthesis, GTP => molybdenum cofactor (module M00880, complete in this genome)]
Step 1: GTP <=> (8S)-3',8-Cyclo-7,8-dihydroguanosine 5'-triphosphate. GTP + S-Adenosyl-L-methionine + Reduced acceptor <=> (8S)-3',8-Cyclo-7,8-dihydroguanosine 5'-triphosphate + 5'-Deoxyadenosine + L-Methionine + Acceptor (R09394, EC 4.1.99.22). Catalysed by GTP 3',8-cyclase / cyclic pyranopterin monophosphate synthase: MOCS1 (114065194).
Step 2: (8S)-3',8-Cyclo-7,8-dihydroguanosine 5'-triphosphate <=> Precursor Z. (8S)-3',8-Cyclo-7,8-dihydroguanosine 5'-triphosphate + H2O <=> Precursor Z + Diphosphate (R11372, EC 4.6.1.17). Catalysed by GTP 3',8-cyclase / cyclic pyranopterin monophosphate synthase: MOCS1.
Step 3: Precursor Z <=> Molybdopterin. Precursor Z + 2 Thiocarboxy-[sulfur-carrier protein] <=> Molybdopterin + 2 Sulfur-carrier protein (R09395, EC 2.8.1.12). Catalysed by molybdopterin synthase catalytic subunit: 114072533.
Step 4: Molybdopterin <=> Adenylated molybdopterin. ATP + Molybdopterin <=> Diphosphate + Adenylated molybdopterin (R09726, EC 2.7.7.75). Catalysed by gephyrin: GPHN (114062539).
Step 5: Adenylated molybdopterin <=> Molybdoenzyme molybdenum cofactor. Adenylated molybdopterin + Molybdate <=> Molybdoenzyme molybdenum cofactor + AMP + H2O (R09735, EC 2.10.1.1). Catalysed by gephyrin: GPHN.

[Guanine ribonucleotide degradation, GMP => Urate (module M00959, complete in this genome)]
Step 1: GMP <=> Guanosine. GMP + H2O <=> Guanosine + Orthophosphate (R01227, EC 3.1.3.5). Catalysed by 5'-nucleotidase: 114059854, NT5C, NT5M, 114066055, NT5C2, NT5C1A, 114070271; 5'-nucleotidase: NT5E.
Step 2: Guanosine <=> Guanine. Guanosine + Orthophosphate <=> Guanine + alpha-D-Ribose 1-phosphate (R02147, EC 2.4.2.1). Catalysed by purine-nucleoside phosphorylase: PNP; purine-nucleoside/S-methyl-5'-thioadenosine phosphorylase / adenosine deaminase: LACC1.
Step 3: Guanine <=> Xanthine. Guanine + H2O <=> Xanthine + Ammonia (R01676, EC 3.5.4.3). Catalysed by guanine deaminase: GDA (114056637).
Step 4: Xanthine <=> Urate. Reaction R02103 (XDH), as in step 7 of module M00958. Alternatively: Reaction R02107 (XDH), as in step 7 of module M00958.

[CMP-Neu5Ac/Neu5Gc biosynthesis, animals, UDP-GlcNAc => CMP-Neu5Ac => CMP-Neu5Gc (module M00955, complete in this genome)]
Step 1: UDP-N-acetyl-alpha-D-glucosamine <=> N-Acetyl-D-mannosamine. UDP-N-acetyl-alpha-D-glucosamine + H2O <=> N-Acetyl-D-mannosamine + UDP (R00414, EC 3.2.1.183). Catalysed by bifunctional UDP-N-acetylglucosamine 2-epimerase / N-acetylmannosamine kinase: GNE (114056940).
Step 2: N-Acetyl-D-mannosamine <=> N-Acetyl-D-mannosamine 6-phosphate. ATP + N-Acetyl-D-mannosamine <=> ADP + N-Acetyl-D-mannosamine 6-phosphate (R02705, EC 2.7.1.60). Catalysed by bifunctional UDP-N-acetylglucosamine 2-epimerase / N-acetylmannosamine kinase: GNE.
Step 3: N-Acetyl-D-mannosamine 6-phosphate <=> N-Acetylneuraminate 9-phosphate. N-Acetylneuraminate 9-phosphate + Orthophosphate <=> N-Acetyl-D-mannosamine 6-phosphate + Phosphoenolpyruvate + H2O (R04435, EC 2.5.1.56, 2.5.1.57). Catalysed by sialic acid synthase: NANS (114056942).
Step 4: N-Acetylneuraminate 9-phosphate <=> N-Acetylneuraminate. N-Acetylneuraminate 9-phosphate + H2O <=> N-Acetylneuraminate + Orthophosphate (R01805, EC 3.1.3.29). Catalysed by N-acylneuraminate-9-phosphatase: NANP (114065178).
Step 5: N-Acetylneuraminate <=> CMP-N-acetylneuraminate. CTP + N-Acetylneuraminate <=> Diphosphate + CMP-N-acetylneuraminate (R01117, EC 2.7.7.43). Catalysed by N-acylneuraminate/3-deoxy-D-glycero-D-galacto-nononate cytidylyltransferase: CMAS (114068941).
Step 6: CMP-N-acetylneuraminate <=> CMP-N-glycoloylneuraminate. Reaction R01115. No gene is listed for this step.

[Thyroid hormone biosynthesis, tyrosine => triiodothyronine/thyroxine (module M00043, complete in this genome)]
Step 1: L-Tyrosine <=> 3-Iodo-L-tyrosine. Hydroiodic acid + 3-Iodo-L-tyrosine <=> Iodine + L-Tyrosine (R03539, EC 1.11.1.8). Catalysed by thyroid peroxidase: TPO (114069616).
Step 2: 3-Iodo-L-tyrosine <=> 3,5-Diiodo-L-tyrosine. Hydroiodic acid + 3,5-Diiodo-L-tyrosine <=> 3-Iodo-L-tyrosine + Iodine (R03973, EC 1.11.1.8). Catalysed by thyroid peroxidase: TPO.
Step 3: 3,5-Diiodo-L-tyrosine <=> Triiodothyronine. 3-Iodo-L-tyrosine + 3,5-Diiodo-L-tyrosine + Hydrogen peroxide <=> Triiodothyronine + Dehydroalanine + 2 H2O (R03953, EC 1.11.1.8). Catalysed by thyroid peroxidase: TPO.
Step 4: From the product of step 2: 3,5-Diiodo-L-tyrosine <=> Thyroxine. 2 3,5-Diiodo-L-tyrosine + Hydrogen peroxide <=> Thyroxine + Dehydroalanine + 2 H2O (R03208, EC 1.11.1.8). Catalysed by thyroid peroxidase: TPO.

[Methionine degradation (module M00035, complete in this genome)]
Step 1: L-Methionine <=> S-Adenosyl-L-methionine. Orthophosphate + Diphosphate + S-Adenosyl-L-methionine <=> ATP + L-Methionine + H2O (R00177, EC 2.5.1.6). Catalysed by S-adenosylmethionine synthetase: MAT1A (114062008), 114066698, MAT2B (114067252), MAT2A (114072380).
Step 2: S-Adenosyl-L-methionine <=> S-Adenosyl-L-homocysteine. S-Adenosyl-L-methionine + DNA cytosine <=> S-Adenosyl-L-homocysteine + 5-Methylcytosine in DNA (R04858, EC 2.1.1.37). Catalysed by DNA (cytosine-5)-methyltransferase 1: DNMT1 (114071842); DNA (cytosine-5)-methyltransferase 3: DNMT3A (114069985).
Step 3: S-Adenosyl-L-homocysteine <=> L-Homocysteine. S-Adenosyl-L-homocysteine + H2O <=> Adenosine + L-Homocysteine (R00192, EC 3.13.2.1). Catalysed by adenosylhomocysteinase: AHCY (114069087), AHCYL2 (114070063), AHCYL1 (114071377).
Step 4: L-Serine + L-Homocysteine <=> L-Cystathionine. L-Serine + L-Homocysteine <=> L-Cystathionine + H2O (R01290, EC 4.2.1.22). Catalysed by cystathionine beta-synthase: 114065023, 114067807.

[Adenine ribonucleotide biosynthesis, IMP => ADP,ATP (module M00049, complete in this genome)]
Step 1: IMP <=> N6-(1,2-Dicarboxyethyl)-AMP. GTP + IMP + L-Aspartate <=> GDP + Orthophosphate + N6-(1,2-Dicarboxyethyl)-AMP (R01135, EC 6.3.4.4). Catalysed by adenylosuccinate synthase: ADSS2 (114059164), ADSS1 (114066724).
Step 2: N6-(1,2-Dicarboxyethyl)-AMP <=> AMP. N6-(1,2-Dicarboxyethyl)-AMP <=> Fumarate + AMP (R01083, EC 4.3.2.2). Catalysed by adenylosuccinate lyase: ADSL (114055350).
Step 3: AMP => ADP. ATP + AMP <=> 2 ADP (R00127, EC 2.7.4.3). Catalysed by adenylate kinase: AK1 (114054553), AK7 (114056931), AK4 (114061076), AK2 (114068989), AK5 (114070688), AK8 (114073792); adenylate kinase: AK6 (114055229); adenylate/nucleoside-diphosphate kinase: AK9. Alternatively: Nucleoside triphosphate + AMP <=> NDP + ADP (R00333, EC 2.7.4.10). Catalysed by nucleoside-triphosphate--adenylate kinase: AK3 (114057339).
Step 4: ADP <=> ATP. ATP + NDP <=> ADP + Nucleoside triphosphate (R00331, EC 2.7.4.6). Catalysed by nucleoside-diphosphate kinase: 114055940, 114055941, NME3, NME7, 114067198, NME6; adenylate/nucleoside-diphosphate kinase: AK9.

[Inositol phosphate metabolism, PI=> PIP2 => Ins(1,4,5)P3 => Ins(1,3,4,5)P4 (module M00130, complete in this genome)]
Step 1: 1-Phosphatidyl-D-myo-inositol <=> 1-Phosphatidyl-1D-myo-inositol 4-phosphate. ATP + 1-Phosphatidyl-D-myo-inositol <=> ADP + 1-Phosphatidyl-1D-myo-inositol 4-phosphate (R03361, EC 2.7.1.67). Catalysed by phosphatidylinositol 4-kinase A: PI4KA (114061545); phosphatidylinositol 4-kinase type 2: PI4K2B (114057293), PI4K2A (114070769); phosphatidylinositol 4-kinase B: 114072179.
Step 2: 1-Phosphatidyl-1D-myo-inositol 4-phosphate <=> 1-Phosphatidyl-D-myo-inositol 4,5-bisphosphate. ATP + 1-Phosphatidyl-1D-myo-inositol 4-phosphate <=> ADP + 1-Phosphatidyl-D-myo-inositol 4,5-bisphosphate (R03469, EC 2.7.1.68). Catalysed by 1-phosphatidylinositol-4-phosphate 5-kinase: PIP5K1B (114056552), PIP5K1C (114070570), 114072474.
Step 3: 1-Phosphatidyl-D-myo-inositol 4,5-bisphosphate <=> D-myo-Inositol 1,4,5-trisphosphate. 1-Phosphatidyl-D-myo-inositol 4,5-bisphosphate + H2O <=> D-myo-Inositol 1,4,5-trisphosphate + 1,2-Diacyl-sn-glycerol (R03435, EC 3.1.4.11). Catalysed by phosphatidylinositol phospholipase C, gamma-1: PLCG1 (114058083), 114070992, 114072166; phosphatidylinositol phospholipase C, delta: PLCD4 (114055274), PLCD1 (114065141), PLCD3 (114071516); phosphatidylinositol phospholipase C, beta: PLCB4 (114057366), PLCB1 (114065074), PLCB2 (114067935); phosphatidylinositol phospholipase C, gamma-2: PLCG2 (114066562); phosphatidylinositol phospholipase C, epsilon: PLCE1 (114071591); phosphatidylinositol phospholipase C, zeta: PLCZ1 (114068823); phosphatidylinositol phospholipase C, eta: PLCH1 (114062924), PLCH2 (114063166).
Step 4: D-myo-Inositol 1,4,5-trisphosphate <=> 1D-myo-Inositol 1,3,4,5-tetrakisphosphate. ATP + D-myo-Inositol 1,4,5-trisphosphate <=> ADP + 1D-myo-Inositol 1,3,4,5-tetrakisphosphate (R03433, EC 2.7.1.127). Catalysed by 1D-myo-inositol-triphosphate 3-kinase: ITPKA (114059424), ITPKB (114073573).

[Inositol phosphate metabolism, Ins(1,3,4,5)P4 => Ins(1,3,4)P3 => myo-inositol (module M00131, complete in this genome)]
Step 1: 1D-myo-Inositol 1,3,4,5-tetrakisphosphate <=> 1D-myo-Inositol 1,3,4-trisphosphate. 1D-myo-Inositol 1,3,4,5-tetrakisphosphate + H2O <=> 1D-myo-Inositol 1,3,4-trisphosphate + Orthophosphate (R03430, EC 3.1.3.56). Catalysed by inositol polyphosphate 5-phosphatase INPP5A: INPP5A (114067417); inositol polyphosphate 5-phosphatase INPP5J/K: INPP5K (114060452), INPP5J (114063234).
Step 2: 1D-myo-Inositol 1,3,4-trisphosphate <=> D-myo-Inositol 3,4-bisphosphate. 1D-myo-Inositol 1,3,4-trisphosphate + H2O <=> D-myo-Inositol 3,4-bisphosphate + Orthophosphate (R03427, EC 3.1.3.57). Catalysed by inositol polyphosphate 1-phosphatase: INPP1 (114070097).
Step 3: D-myo-Inositol 3,4-bisphosphate <=> 1D-myo-Inositol 3-phosphate. D-myo-Inositol 3,4-bisphosphate + H2O <=> 1D-myo-Inositol 3-phosphate + Orthophosphate (R04372, EC 3.1.3.66). Catalysed by inositol polyphosphate-4-phosphatase: INPP4B (114058374), INPP4A (114071010).
Step 4: 1D-myo-Inositol 3-phosphate <=> myo-Inositol. 1D-myo-Inositol 3-phosphate + H2O <=> myo-Inositol + Orthophosphate (R01187, EC 3.1.3.25). Catalysed by myo-inositol-1(or 4)-monophosphatase: IMPA2 (114065522), IMPA1 (114068892).

[Melatonin biosynthesis, animals, tryptophan => serotonin => melatonin (module M00037, complete in this genome)]
Step 1: L-Tryptophan <=> 5-Hydroxy-L-tryptophan. Tetrahydrobiopterin + L-Tryptophan + Oxygen <=> 5-Hydroxy-L-tryptophan + Dihydrobiopterin + H2O (R01814, EC 1.14.16.4). Catalysed by tryptophan 5-monooxygenase: TPH1 (114059440), TPH2 (114059989).
Step 2: 5-Hydroxy-L-tryptophan <=> Serotonin. 5-Hydroxy-L-tryptophan <=> Serotonin + CO2 (R02701, EC 4.1.1.28). Catalysed by aromatic-L-amino-acid/L-tryptophan decarboxylase: DDC.
Step 3: Serotonin <=> N-Acetylserotonin. Acetyl-CoA + Serotonin <=> CoA + N-Acetylserotonin (R02911, EC 2.3.1.87). Catalysed by arylalkylamine N-acetyltransferase: AANAT (114058599).
Step 4: N-Acetylserotonin <=> Melatonin. S-Adenosyl-L-methionine + N-Acetylserotonin <=> S-Adenosyl-L-homocysteine + Melatonin (R03130, EC 2.1.1.4). Catalysed by acetylserotonin O-methyltransferase: ASMT (114067000).

[Histidine degradation, histidine => N-formiminoglutamate => glutamate (module M00045, complete in this genome)]
Step 1: L-Histidine <=> Urocanate. L-Histidine <=> Urocanate + Ammonia (R01168, EC 4.3.1.3). Catalysed by histidine ammonia-lyase: HAL (114059234).
Step 2: Urocanate <=> 4-Imidazolone-5-propanoate. 4-Imidazolone-5-propanoate <=> Urocanate + H2O (R02914, EC 4.2.1.49). Catalysed by urocanate hydratase: UROC1 (114056966).
Step 3: 4-Imidazolone-5-propanoate <=> N-Formimino-L-glutamate. 4-Imidazolone-5-propanoate + H2O <=> N-Formimino-L-glutamate (R02288, EC 3.5.2.7). Catalysed by imidazolonepropionase: AMDHD1 (114059240).
Step 4: N-Formimino-L-glutamate <=> N-Formyl-L-glutamate. Reaction R02286. No gene is listed for this step.
Step 5: N-Formyl-L-glutamate <=> L-Glutamate. Reaction R00525. No gene is listed for this step.
  Alternative to steps 4-5: N-Formimino-L-glutamate <=> L-Glutamate. 5-Formiminotetrahydrofolate + L-Glutamate <=> Tetrahydrofolate + N-Formimino-L-glutamate (R02287, EC 2.1.2.5). Catalysed by glutamate formiminotransferase / formiminotetrahydrofolate cyclodeaminase: FTCD (114068101).

[Coenzyme A biosynthesis, pantothenate => CoA (module M00120, complete in this genome)]
Step 1: Pantothenate <=> D-4'-Phosphopantothenate. Reaction R03018. No gene is listed for this step.
Step 2: D-4'-Phosphopantothenate <=> (R)-4'-Phosphopantothenoyl-L-cysteine. ATP + D-4'-Phosphopantothenate + L-Cysteine <=> AMP + Diphosphate + (R)-4'-Phosphopantothenoyl-L-cysteine (R04230, EC 6.3.2.51). Catalysed by phosphopantothenate---cysteine ligase (ATP): PPCS (114070822).
Step 3: (R)-4'-Phosphopantothenoyl-L-cysteine <=> Pantetheine 4'-phosphate. (R)-4'-Phosphopantothenoyl-L-cysteine <=> Pantetheine 4'-phosphate + CO2 (R03269, EC 4.1.1.36). Catalysed by phosphopantothenoylcysteine decarboxylase: PPCDC (114059670).
Step 4: Pantetheine 4'-phosphate <=> Dephospho-CoA. ATP + Pantetheine 4'-phosphate <=> Diphosphate + Dephospho-CoA (R03035, EC 2.7.7.3). Catalysed by phosphopantetheine adenylyltransferase / dephospho-CoA kinase: COASY (114063615).
Step 5: Dephospho-CoA <=> CoA. ATP + Dephospho-CoA <=> ADP + CoA (R00130, EC 2.7.1.24). Catalysed by phosphopantetheine adenylyltransferase / dephospho-CoA kinase: COASY.

[Glycine cleavage system (module M00621, complete in this genome)]
Step 1: Glycine + Lipoylprotein <=> [Protein]-S8-aminomethyldihydrolipoyllysine + CO2 (R03425, EC 1.4.4.2). Catalysed by glycine cleavage system P protein (glycine dehydrogenase): GLDC (114056132).
Step 2: [Protein]-S8-aminomethyldihydrolipoyllysine + Tetrahydrofolate <=> Dihydrolipoylprotein + 5,10-Methylenetetrahydrofolate + Ammonia (R04125, EC 2.1.2.10). Catalysed by glycine cleavage system T protein (aminomethyltransferase): AMT (114058777).
Step 3: Dihydrolipoylprotein <=> Lipoylprotein. Dihydrolipoylprotein + NAD+ <=> Lipoylprotein + NADH + H+ (R03815, EC 1.8.1.4). Catalysed by dihydrolipoyl dehydrogenase: DLD.
Step 4: From the substrate of step 2: Glycine + Tetrahydrofolate <=> Ammonia + 5,10-Methylenetetrahydrofolate. Glycine + Tetrahydrofolate + NAD+ <=> 5,10-Methylenetetrahydrofolate + Ammonia + CO2 + NADH + H+ (R01221, EC 1.4.1.27). Catalysed by glycine cleavage system P protein (glycine dehydrogenase): GLDC; dihydrolipoyl dehydrogenase: DLD; glycine cleavage system T protein (aminomethyltransferase): AMT; glycine cleavage system H protein: GCSH (114070264).

[Galactose degradation, Leloir pathway, galactose => alpha-D-glucose-1P (module M00632, complete in this genome)]
Step 1: D-Galactose <=> alpha-D-Galactose (R10619, EC 5.1.3.3). Catalysed by aldose 1-epimerase: GALM (114060051).
Step 2: alpha-D-Galactose <=> alpha-D-Galactose 1-phosphate. ATP + alpha-D-Galactose <=> ADP + alpha-D-Galactose 1-phosphate (R01092, EC 2.7.1.6). Catalysed by galactokinase: GALK1 (114063404).
Step 3: alpha-D-Galactose 1-phosphate + UDP-glucose <=> UDP-alpha-D-galactose + D-Glucose 1-phosphate. UDP-glucose + alpha-D-Galactose 1-phosphate <=> D-Glucose 1-phosphate + UDP-alpha-D-galactose (R00955, EC 2.7.7.12). Catalysed by UDPglucose--hexose-1-phosphate uridylyltransferase: GALT (114060159).
Step 4: UDP-alpha-D-galactose <=> UDP-glucose. UDP-glucose <=> UDP-alpha-D-galactose (R00291, EC 5.1.3.2). Catalysed by UDP-glucose 4-epimerase: GALE (114067763).

[Sulfoglycolipids biosynthesis, ceramide/1-alkyl-2-acylglycerol => sulfatide/seminolipid (module M00067, complete in this genome)]
Step 1: N-Acylsphingosine <=> Galactosylceramide. UDP-alpha-D-galactose + N-Acylsphingosine <=> UDP + Galactosylceramide (R01500, EC 2.4.1.47). Catalysed by ceramide galactosyltransferase: 114054721, UGT8 (114068337).
